One subsystem of AGORA2 Escherichia coli P0304816 3, a genome-scale metabolic model of Escherichia coli P0304816 3, version 2.01: 29 reactions and 30 genes.

reaction | equation | compartment | EC | gene rule | PMID
acyl-CoA dehydrogenase (Isobutiryl-CoA) | 2 isobutyryl-CoA(4-) + O2 => 2 2-Methylprop-2-enoyl-CoA + 2 Water | cytosol | 1.3.8.1 | ECP03048163_RS25855 or ECP03048163_RS25245 or ECP03048163_RS01065 | -
dihydroxy-acid dehydratase (2,3-dihydroxy-3-methylbutanoate) | (R)-2,3-Dihydroxy-3-methylbutanoate => 3-methyl-2-oxobutanoate + Water | cytosol | 4.2.1.9 | 1116179.3.4070.peg | -
3-methyl-2-oxobutanoate synthase | 3-Carboxy-3-hydroxy-4-methylpentanoate + Coenzyme A + proton <=> 3-methyl-2-oxobutanoate + Acetyl-CoA + Water | cytosol | 2.3.3.13, 4.1.3.12 | 1116179.3.38.peg | -
Valine Transaminase | 2-Oxoglutarate + L-valine <=> 3-methyl-2-oxobutanoate + L-glutamate | cytosol | 2.6.1.42, 2.6.1.6 | 1116179.3.4069_18.peg | -
Valine-pyruvate aminotransferase, reversible | Pyruvate + L-valine <=> 3-methyl-2-oxobutanoate + L-alanine | cytosol | 2.6.1.66 | 1116179.3.3864.peg | -
Isoleucine Transaminase | 2-Oxoglutarate + L-isoleucine <=> 3-methyl-2-oxopentanoate + L-glutamate | cytosol | 2.6.1.42 | 1116179.3.4069_18.peg | -
2-oxoisovalerate dehydrogenase (acylating; 3-methyl-2-oxopentanoate) | 3-methyl-2-oxopentanoate + Coenzyme A + Nicotinamide adenine dinucleotide => 2-methylbutanoyl-CoA(4-) + Carbon dioxide + Nicotinamide adenine dinucleotide - reduced | cytosol | 1.2.1.25 | - | -
(S)-2-methylbutanoyl-CoA:oxygen 2,3-oxidoreductase | 2 2-methylbutanoyl-CoA(4-) + O2 => 2 2-methylcrotonoyl-CoA(4-) + 2 Water | cytosol | 1.3.8.1 | ECP03048163_RS25245 or ECP03048163_RS25855 or ECP03048163_RS01065 | -
Leucine Transaminase | 2-Oxoglutarate + L-leucine <=> 4-methyl-2-oxopentanoate + L-glutamate | cytosol | 2.6.1.42, 2.6.1.6, 2.6.1.67 | 1116179.3.4069_18.peg | -
2-oxoisovalerate dehydrogenase (acylating; 4-methyl-2-oxopentaoate) | 4-methyl-2-oxopentanoate + Coenzyme A + Nicotinamide adenine dinucleotide <=> Carbon dioxide + Isovaleryl-CoA + Nicotinamide adenine dinucleotide - reduced | cytosol | 1.2.1.25 | - | -
3 hydroxyisobutyrate dehydrogenase | 3-hydroxy-2-methylpropanoate + Nicotinamide adenine dinucleotide => 2-methyl-3-oxopropanoate + proton + Nicotinamide adenine dinucleotide - reduced | cytosol | 1.1.1.31 | ECP03048163_RS13065 or ECP03048163_RS21105 | -
(2R,3S)-3-methylmalate:NAD+ oxidoreductase | D-erythro-3-Methylmalate + Nicotinamide adenine dinucleotide => 2-Oxobutanoate + Carbon dioxide + Nicotinamide adenine dinucleotide - reduced | cytosol | - | 1116179.3.37.peg | -
(S)-2-Aceto-2-hydroxybutanoate pyruvate-lyase (carboxylating) | 2-Oxobutanoate + Hydroxy ethyl Thiamin diphosphate <=> (S)-2-Aceto-2-hydroxybutanoate + Thiamine diphosphate | cytosol | 2.2.1.6 | 1116179.3.3971_7.peg or 1116179.3.3972_6.peg or 1116179.3.4067_6.peg or 1116179.3.4068_7.peg or 1116179.3.43_6.peg or 1116179.3.44_7.peg | -
(S)-2-Aceto-2-hydroxybutanoate isomerase | (S)-2-Aceto-2-hydroxybutanoate <=> (R)-3-Hydroxy-3-methyl-2-oxopentanoate | cytosol | 1.1.1.86, 5.4.99.3 | ECP03048163_RS20710 | -
(R)-2,3-Dihydroxy-3-methylpentanoate:NADP+ oxidoreductase | (R)-2,3-Dihydroxy-3-methylpentanoate + Nicotinamide adenine dinucleotide phosphate <=> (R)-3-Hydroxy-3-methyl-2-oxopentanoate + proton + Nicotinamide adenine dinucleotide phosphate - reduced | cytosol | 1.1.1.86 | ECP03048163_RS20710 | -
ketol-acid reductoisomerase (2-Acetolactate) | (S)-2-Aceto-2-hydroxybutanoate + proton + Nicotinamide adenine dinucleotide phosphate - reduced <=> (R)-2,3-Dihydroxy-3-methylpentanoate + Nicotinamide adenine dinucleotide phosphate | cytosol | 1.1.1.86 | 1116179.3.4073.peg | -
Dihydroxy-acid dehydratase (2,3-dihydroxy-3-methylpentanoate) | (R)-2,3-Dihydroxy-3-methylpentanoate => 3-methyl-2-oxopentanoate + Water | cytosol | 4.2.1.9 | 1116179.3.4070.peg | -
pyruvatethiamin diphosphate acetaldehydetransferase | proton + Pyruvate + Thiamine diphosphate => Carbon dioxide + Hydroxy ethyl Thiamin diphosphate | cytosol | 2.2.1.6 | ((ECP03048163_RS20180 or ECP03048163_RS00205 or ECP03048163_RS20680) and (ECP03048163_RS00210 or ECP03048163_RS20685 or ECP03048163_RS20175)) or ECP03048163_RS00390 | -
2-Acetolactate pyruvate-lyase (carboxylating) | (S)-2-Acetolactate + Thiamine diphosphate <=> Hydroxy ethyl Thiamin diphosphate + Pyruvate | cytosol | 2.2.1.6 | 1116179.3.3971_7.peg or 1116179.3.3972_6.peg or 1116179.3.4067_6.peg or 1116179.3.4068_7.peg or 1116179.3.43_6.peg or 1116179.3.44_7.peg | -
Lipoamide synthase | S-Acetyldihydrolipoamide + Thiamine diphosphate => Hydroxy ethyl Thiamin diphosphate + lipoamide | cytosol | 1.2.4.1 | ECP03048163_RS00390 | -
3-isopropylmalate dehydrogenase (EC 1.1.1.85) | 3-Carboxy-2-hydroxy-4-methylpentanoate + Nicotinamide adenine dinucleotide <=> 3-Carboxy-4-methyl-2-oxopentanoate + proton + Nicotinamide adenine dinucleotide - reduced | cytosol | 1.1.1.85 | 1116179.3.37.peg | -
2-Oxo-4-methyl-3-carboxypentanoate decarboxylation | 3-Carboxy-4-methyl-2-oxopentanoate + proton => 4-methyl-2-oxopentanoate + Carbon dioxide | cytosol | 1.1.1.85 | - | -
3-isopropylmalate dehydratase | 3-Carboxy-2-hydroxy-4-methylpentanoate <=> 2-Isopropylmaleate + Water | cytosol | 4.2.1.33 | 1116179.3.35_16.peg or 1116179.3.36_15.peg | -
2-isopropylmalate hydratase | 2-Isopropylmaleate + Water <=> 3-Carboxy-3-hydroxy-4-methylpentanoate | cytosol | 4.2.1.33 | 1116179.3.35_16.peg or 1116179.3.36_15.peg | -
ketol-acid reductoisomerase (2,3-dihydroxy-3-methylbutanoate) | (R)-2,3-Dihydroxy-3-methylbutanoate + Nicotinamide adenine dinucleotide phosphate <=> (S)-2-Acetolactate + proton + Nicotinamide adenine dinucleotide phosphate - reduced | cytosol | 1.1.1.86 | 1116179.3.4073.peg | -
(S)-2-Acetolactate isomerase | (S)-2-Acetolactate <=> 2-Oxo-3-hydroxyisovalerate | cytosol | 5.4.99.3, 1.1.1.86 | 1116179.3.4073.peg | -
ketol-acid reductoisomerase (2,3-dihydroxy-3-methylbutanoate) | (R)-2,3-Dihydroxy-3-methylbutanoate + Nicotinamide adenine dinucleotide phosphate <=> 2-Oxo-3-hydroxyisovalerate + proton + Nicotinamide adenine dinucleotide phosphate - reduced | cytosol | 1.1.1.86 | 1116179.3.4073.peg | -
2-Methylacetyl-CoA thiolase | 2-methylacetoacetyl-CoA(4-) + Coenzyme A => Acetyl-CoA + Propanoyl-CoA | cytosol | 2.3.1.16 | ECP03048163_RS21100 or ECP03048163_RS13070 | -
Methylmalonyl Coenzyme A Decarboxylase | proton + (S)-methylmalonyl-CoA(5-) => Carbon dioxide + Propanoyl-CoA | cytosol | 4.1.1.9 | ECP03048163_RS16220 | -

Subsystem: Valine, leucine, and isoleucine metabolism